Intracellular demand in an organism or community that the file does not name
Subsystem of Model Exported from COBRA Toolbox (computer-aided-biotech/iMN22HE), a genome-scale metabolic model of an organism or community that the file does not name. It holds 8 reactions.
The model file names no subsystems; reactions are grouped by the subsystem or pathway that their identifiers have in BiGG, VMH, KEGG or MetaCyc, so a group may be only a fragment of its pathway.

Boundary reactions, extracellular or extracellular , leaves the system: Folate; H2; Nitrite; (R)-Pantothenate; Thiamin; L-Tryptophan.

Boundary reactions, extracellular or extracellular , both ways: potassium.

Boundary reactions, extracellular or extracellular , enters the system: Nitrate.